One subsystem of The Consensus Genome-Scale Metabolic Model of Yeast (KingriderHossein/auxoyeast-repro), a genome-scale metabolic model of an organism or community that the file does not name: 11 reactions and 9 genes.

1. N-acteylglutamate synthase, EC 2.3.1.1, 2.3.1.35
   acetyl-CoA + L-glutamate ⇌ CoA + H+ + N-acetyl-L-glutamate  (mitochondrion)
   Genes: ARG2 or ARG7

2. acetylglutamate kinase, EC 1.2.1.38, 2.7.2.8
   ATP + N-acetyl-L-glutamate → ADP + N-acetyl-L-gamma-glutamyl phosphate  (mitochondrion)
   Genes: ARG5,6

3. N-acetyl-g-glutamyl-phosphate reductase, EC 1.2.1.38, 2.7.2.8
   H+ + N-acetyl-L-gamma-glutamyl phosphate + NADPH → 2-acetamido-5-oxopentanoate + NADP(+) + phosphate  (mitochondrion)
   Genes: ARG5,6

4. acteylornithine transaminase, EC 2.6.1.11
   2-acetamido-5-oxopentanoate + L-glutamate → 2-oxoglutarate + N(2)-acetyl-L-ornithine  (mitochondrion)
   Genes: ARG8

5. ornithine transacetylase, EC 2.3.1.1, 2.3.1.35
   L-glutamate + N(2)-acetyl-L-ornithine → N-acetyl-L-glutamate + ornithine  (mitochondrion)
   Genes: ARG7

6. allophanate hydrolase, EC 3.5.1.54, 6.3.4.6
   3 H+ + H2O + urea-1-carboxylic acid → 2 ammonium + 2 CO2  (cytoplasm)
   Genes: DUR1,2

7. arginase, EC 3.5.3.1
   H2O + L-arginine → ornithine + urea  (cytoplasm)
   Genes: CAR1

8. ornithine carbamoyltransferase, EC 2.1.3.3
   carbamoyl phosphate + ornithine → H+ + L-citrulline + phosphate  (cytoplasm)
   Genes: ARG3

9. argininosuccinate synthase, EC 6.3.4.5
   ATP + L-aspartate + L-citrulline ⇌ (N(omega)-L-arginino)succinic acid + AMP + diphosphate + H+  (cytoplasm)
   Genes: ARG1
   Note: NOTES: MetaNetX ID curated (PR #220)

10. argininosuccinate lyase, EC 4.3.2.1
   (N(omega)-L-arginino)succinic acid ⇌ fumarate + L-arginine  (cytoplasm)
   Genes: ARG4
   Note: NOTES: MetaNetX ID curated (PR #220)

11. urea carboxylase, EC 3.5.1.54, 6.3.4.6
   ATP + bicarbonate + urea → ADP + H+ + phosphate + urea-1-carboxylic acid  (cytoplasm)
   Genes: DUR1,2

Genes: ARG5,6, ARG8, DUR1,2, CAR1, ARG4, ARG1, ARG2, ARG7, ARG3

Subsystem: Arginine biosynthesis